Phenylalanine, tyrosine and tryptophan biosynthesis in Campylobacter hominis ATCC BAA-381
Subsystem of 360107.7 (emmamglass/ProbioticsAndWomensHealth), a genome-scale metabolic model of Campylobacter hominis ATCC BAA-381. It holds 18 reactions and 22 genes.
The model file names no subsystems; reactions are grouped by the subsystem or pathway that their identifiers have in BiGG, VMH, KEGG or MetaCyc, so a group may be only a fragment of its pathway.
Identifiers like ddn:DND132_2219 are KEGG genes, often of other species, which seem to stand in for this genome's matching genes.

1. L-Arogenate hydro-lyase (decarboxylating), EC 4.2.1.51, 4.2.1.91
   Pretyrosine + H+ → L-Phenylalanine + H2O + CO2  (cytosol)
   Genes: ddn:DND132_2219 or mpri:MP3633_1170 or ful:C4N20_13790 or bop:AXW83_19590 or pla:Plav_0286 or haa:A5892_18630 or cha:CHAB381_1299

2. ATP:shikimate 3-phosphotransferase, EC 2.7.1.71
   Shikimate + ATP ⇌ ADP + H+ + 3-phosphoshikimate  (cytosol)
   Genes: cha:CHAB381_0052

3. 3-Phosphoshikimate 1-Carboxyvinyltransferase, EC 2.5.1.19
   3-phosphoshikimate + Phosphoenolpyruvate → 5-O--1-Carboxyvinyl-3-phosphoshikimate + Phosphate  (cytosol)
   Genes: cha:CHAB381_0484

4. Chorismate Synthase, EC 4.2.3.5
   5-O--1-Carboxyvinyl-3-phosphoshikimate → Phosphate + Chorismate  (cytosol)
   Genes: cha:CHAB381_0114

5. ANS, EC 4.1.3.27
   Chorismate + L-Glutamine → Pyruvate + L-Glutamate + H+ + Anthranilate  (cytosol)
   Genes: cure:CUREO_0522 or cbla:CBLAS_0774

6. ANPRT, EC 2.4.2.18
   Anthranilate + PRPP → N-5-phosphoribosyl-anthranilate + PPi + H+  (cytosol)
   Genes: daa:AKL17_1428 or cure:CUREO_0522 or cbla:CBLAS_0774

7. Pra Isomerase, EC 5.3.1.24
   N-5-phosphoribosyl-anthranilate ⇌ 1-(2-carboxyphenylamino)-1-deoxyribulose 5-phosphate  (cytosol)
   Genes: cha:CHAB381_1273

8. 1-(2-Carboxyphenylamino)-1-deoxy-D-ribulose-5-phosphate, EC 4.1.1.48
   1-(2-carboxyphenylamino)-1-deoxyribulose 5-phosphate + H+ → H2O + CO2 + Indoleglycerol phosphate  (cytosol)
   Genes: cha:CHAB381_1323

9. (1S,2R)-1-C-(Indol-3-Yl)Glycerol 3-Phosphate D-Glyceraldehyde-3-Phosphate-Lyase, EC 4.1.2.8, 4.2.1.20
   Indoleglycerol phosphate ⇌ Glyceraldehyde3-phosphate + indol  (cytosol)
   Genes: cha:CHAB381_1274 or cha:CHAB381_1275

10. L-Serine hydro-lyase (adding indoleglycerol-phosphate), EC 4.2.1.122, 4.2.1.20
   L-Serine + indol → L-Tryptophan + H2O  (cytosol)
   Genes: cha:CHAB381_1274 or cha:CHAB381_1275

11. Chorismate Pyruvate-Lyase (Amino-Accepting; Anthranilate-Forming), EC 4.1.3.27
   NH3 + Chorismate → H2O + Pyruvate + H+ + Anthranilate  (cytosol)
   Genes: cure:CUREO_0522 or cbla:CBLAS_0774

12. Chorismate Mutase, EC 5.4.99.5
   Chorismate → Prephenate  (cytosol)
   Genes: cha:CHAB381_1299

13. Prephenate Dehydratase, EC 4.2.1.51, 4.2.1.91
   Prephenate + H+ → H2O + CO2 + Phenylpyruvate  (cytosol)
   Genes: ddn:DND132_2219 or mpri:MP3633_1170 or ful:C4N20_13790 or bop:AXW83_19590 or pla:Plav_0286 or haa:A5892_18630 or cha:CHAB381_1299

14. Prephenate Dehydrogenase, EC 1.3.1.12
   NAD + Prephenate → NADH + CO2 + p-hydroxyphenylpyruvate  (cytosol)
   Genes: cha:CHAB381_1685

15. Shikimate 5-Dehydrogenase, EC 1.1.1.25, 1.1.1.282
   NADP + Shikimate ⇌ NADPH + H+ + 3-Dehydroshikimate  (cytosol)
   Genes: cha:CHAB381_1649

16. 3-DEHYDROQUINATE-DEHYDRATASE-RXN, EC 4.2.1.10
   5-Dehydroquinate ⇌ 3-Dehydroshikimate + H2O  (cytosol)
   Genes: cha:CHAB381_1211

17. Dahpsyn-Rxn.N, EC 2.5.1.54, 4.1.2.15
   H2O + Phosphoenolpyruvate + D-Erythrose4-phosphate → Phosphate + DAHP  (cytosol)
   Genes: cha:CHAB381_0852

18. 3-Dehydroquinate-Synthase-Rxn.D, EC 4.2.3.4
   DAHP → Phosphate + 5-Dehydroquinate  (cytosol)
   Genes: cha:CHAB381_1074